Transport in an organism or community that the file does not name
Subsystem of acIB2_SEED_model (celawson87/reverseEcology), a genome-scale metabolic model of an organism or community that the file does not name. It holds 63 reactions and 79 genes.
The model file names no subsystems; reactions are grouped by the subsystem or pathway that their identifiers have in BiGG, VMH, KEGG or MetaCyc, so a group may be only a fragment of its pathway.

reaction | equation | compartment | EC | gene rule | PMID
Dipeptide transport via ABC system (met-ala) | ATP [cytosol_0] + H2O [cytosol_0] + met-L-ala-L [extracellular_0] -> H+ [cytosol_0] + Phosphate [cytosol_0] + ADP [cytosol_0] + met-L-ala-L [cytosol_0] | several | 3.A.1.5.- | acIB2-FNE-F8_CDS_2135 or (acIB2-FNE-F8_CDS_3355 or acIB2-FNE-F8_CDS_2133) or (acIB2-FNE-F8_CDS_3358 or acIB2-FNE-F8_CDS_2136) or acIB2-FNE-F8_CDS_2752 | -
L-Valine-ABC transport | ATP [cytosol_0] + H2O [cytosol_0] + L-Valine [extracellular_0] -> H+ [cytosol_0] + Phosphate [cytosol_0] + ADP [cytosol_0] + L-Valine [cytosol_0] | several | 3.6.3.22 | acIB2-FNE-F8_CDS_3644 or acIB2-FNE-F8_CDS_3646 or acIB2-FNE-F8_CDS_3643 or acIB2-FNE-F8_CDS_3645 | -
Dipeptide transport via ABC system (ala-leu) | ATP [cytosol_0] + H2O [cytosol_0] + Ala-Leu [extracellular_0] -> H+ [cytosol_0] + Phosphate [cytosol_0] + ADP [cytosol_0] + Ala-Leu [cytosol_0] | several | 3.6.3.23, 3.A.1.5.- | acIB2-FNE-F8_CDS_2135 or (acIB2-FNE-F8_CDS_3355 or acIB2-FNE-F8_CDS_2133) or (acIB2-FNE-F8_CDS_3358 or acIB2-FNE-F8_CDS_2136) or acIB2-FNE-F8_CDS_2752 | -
Deoxyribose transport via ABC system | ATP [cytosol_0] + H2O [cytosol_0] + Thyminose [extracellular_0] -> H+ [cytosol_0] + Phosphate [cytosol_0] + Thyminose [cytosol_0] + ADP [cytosol_0] | several | 3.6.3.17 | unknown gene and acIB2-FNE-F8_CDS_3825 and unknown genes | -
Gly-Cys ABC transporters | ATP [cytosol_0] + Gly-Cys [extracellular_0] + H2O [cytosol_0] -> Gly-Cys [cytosol_0] + Phosphate [cytosol_0] + ADP [cytosol_0] | several | 3.A.1.5.- | acIB2-FNE-F8_CDS_2135 or (acIB2-FNE-F8_CDS_3355 or acIB2-FNE-F8_CDS_2133) or (acIB2-FNE-F8_CDS_3358 or acIB2-FNE-F8_CDS_2136) or acIB2-FNE-F8_CDS_2752 | -
NAD(P) transhydrogenase | 2 H+ [extracellular_0] + NADP [cytosol_0] + NADH [cytosol_0] <-> 2 H+ [cytosol_0] + NAD [cytosol_0] + NADPH [cytosol_0] | several | 1.6.1.1 | acIB2-FNE-F8_CDS_3610 and (acIB2-FNE-F8_CDS_3611 or acIB2-FNE-F8_CDS_1548 or acIB2-FNE-F8_CDS_1549) | -
Vitamin ABC transport | ATP [cytosol_0] + H2O [cytosol_0] + Vitamin B12 [extracellular_0] -> H+ [cytosol_0] + Phosphate [cytosol_0] + Vitamin B12 [cytosol_0] + ADP [cytosol_0] | several | - | unknown gene and acIB2-FNE-F8_CDS_3334 and acIB2-FNE-F8_CDS_3333 | -
Orthophosphate-ABC transport | ATP [cytosol_0] + H2O [cytosol_0] + Phosphate [extracellular_0] <-> H+ [cytosol_0] + 2 Phosphate [cytosol_0] + ADP [cytosol_0] | several | 3.6.3.27, 3.A.1.7.-, 7.3.2.1 | (acIB2-FNE-F8_CDS_3034 or acIB2-FNE-F8_CDS_2092) and (acIB2-FNE-F8_CDS_3032 or acIB2-FNE-F8_CDS_2187) and (acIB2-FNE-F8_CDS_3033 or acIB2-FNE-F8_CDS_2091 or acIB2-FNE-F8_CDS_2186) and (acIB2-FNE-F8_CDS_3035 or acIB2-FNE-F8_CDS_2093) | -
cytochrome oxidase bd (menaquinol-8: 2 protons) | 2 H+ [cytosol_0] + 0.5 O2 [cytosol_0] + Menaquinol 8 [cytosol_0] -> 2 H+ [extracellular_0] + H2O [cytosol_0] + Menaquinone 8 [cytosol_0] | several | - | (acIB2-FNE-F8_CDS_3799 or acIB2-FNE-F8_CDS_2609) or acIB2-FNE-F8_CDS_3798 or acIB2-FNE-F8_CDS_3319 or (acIB2-FNE-F8_CDS_3318 or acIB2-FNE-F8_CDS_2234) | -
Gly-Try ABC transporters | ATP [cytosol_0] + H2O [cytosol_0] + Gly-Tyr [extracellular_0] -> Phosphate [cytosol_0] + ADP [cytosol_0] + Gly-Tyr [cytosol_0] | several | 3.A.1.5.- | acIB2-FNE-F8_CDS_2135 or (acIB2-FNE-F8_CDS_3355 or acIB2-FNE-F8_CDS_2133) or (acIB2-FNE-F8_CDS_3358 or acIB2-FNE-F8_CDS_2136) or acIB2-FNE-F8_CDS_2752 | -
NADH dehydrogenase (ubiquinone-8 & 3.5 protons) | 4.5 H+ [cytosol_0] + Ubiquinone-8 [cytosol_0] + NADH [cytosol_0] <-> 3.5 H+ [extracellular_0] + Ubiquinol-8 [cytosol_0] + NAD [cytosol_0] | several | 1.6.5.3 | unknown genes and acIB2-FNE-F8_CDS_2172 and unknown genes and acIB2-FNE-F8_CDS_2171 and unknown genes | -
Spermidine-ABC transport | ATP [cytosol_0] + H2O [cytosol_0] + Spermidine [extracellular_0] -> H+ [cytosol_0] + Phosphate [cytosol_0] + Spermidine [cytosol_0] + ADP [cytosol_0] | several | 3.6.3.31 | (acIB2-FNE-F8_CDS_318 or acIB2-FNE-F8_CDS_3979) and (acIB2-FNE-F8_CDS_1195 or acIB2-FNE-F8_CDS_3203) and (acIB2-FNE-F8_CDS_3980 or acIB2-FNE-F8_CDS_2340) and acIB2-FNE-F8_CDS_3253 and acIB2-FNE-F8_CDS_3254 and acIB2-FNE-F8_CDS_3255 and (acIB2-FNE-F8_CDS_2339 or acIB2-FNE-F8_CDS_3981) | -
potassium transport out via proton antiport | H+ [extracellular_0] + K+ [cytosol_0] <-> H+ [cytosol_0] + K+ [extracellular_0] | several | 2.A.37.-.- | acIB2-FNE-F8_CDS_3465 or acIB2-FNE-F8_CDS_73 or acIB2-FNE-F8_CDS_344 or acIB2-FNE-F8_CDS_227 or acIB2-FNE-F8_CDS_2086 or acIB2-FNE-F8_CDS_1405 or acIB2-FNE-F8_CDS_2366 or acIB2-FNE-F8_CDS_2246 | -
Dipeptide transport via ABC system (cgly) | ATP [cytosol_0] + H2O [cytosol_0] + Cys-Gly [extracellular_0] -> H+ [cytosol_0] + Phosphate [cytosol_0] + ADP [cytosol_0] + Cys-Gly [cytosol_0] | several | 3.6.3.23, 3.A.1.5.- | acIB2-FNE-F8_CDS_2135 or (acIB2-FNE-F8_CDS_3355 or acIB2-FNE-F8_CDS_2133) or (acIB2-FNE-F8_CDS_3358 or acIB2-FNE-F8_CDS_2136) or acIB2-FNE-F8_CDS_2752 | -
Dipeptide transport via ABC system (ala-glu) | ATP [cytosol_0] + H2O [cytosol_0] + ala-L-glu-L [extracellular_0] -> H+ [cytosol_0] + Phosphate [cytosol_0] + ADP [cytosol_0] + ala-L-glu-L [cytosol_0] | several | 3.A.1.5.- | acIB2-FNE-F8_CDS_2135 or (acIB2-FNE-F8_CDS_3355 or acIB2-FNE-F8_CDS_2133) or (acIB2-FNE-F8_CDS_3358 or acIB2-FNE-F8_CDS_2136) or acIB2-FNE-F8_CDS_2752 | -
Nitrate-ABC transport | ATP [cytosol_0] + H2O [cytosol_0] + Nitrate [extracellular_0] -> H+ [cytosol_0] + Phosphate [cytosol_0] + Nitrate [cytosol_0] + ADP [cytosol_0] | several | 3.6.3.26, 7.3.2.e | acIB2-FNE-F8_CDS_2467 | -
Dipeptide transport via ABC system (gly-asp) | gly-asp-L [extracellular_0] + ATP [cytosol_0] + H2O [cytosol_0] -> H+ [cytosol_0] + gly-asp-L [cytosol_0] + Phosphate [cytosol_0] + ADP [cytosol_0] | several | 3.6.3.23 | acIB2-FNE-F8_CDS_2135 or (acIB2-FNE-F8_CDS_3355 or acIB2-FNE-F8_CDS_2133) or (acIB2-FNE-F8_CDS_3358 or acIB2-FNE-F8_CDS_2136) or acIB2-FNE-F8_CDS_2752 | -
cytochrome oxidase bo3 (ubiquinol-8: 2.5 protons) | 2.5 H+ [cytosol_0] + Ubiquinol-8 [cytosol_0] + 0.5 O2 [cytosol_0] -> 2.5 H+ [extracellular_0] + H2O [cytosol_0] + Ubiquinone-8 [cytosol_0] | several | - | unknown genes and (acIB2-FNE-F8_CDS_3318 or acIB2-FNE-F8_CDS_2234) and acIB2-FNE-F8_CDS_3319 and unknown gene) or ((acIB2-FNE-F8_CDS_3799 or acIB2-FNE-F8_CDS_2609) and acIB2-FNE-F8_CDS_3798) or (unknown gene and acIB2-FNE-F8_CDS_3797 and unknown genes | -
cytochrome-c oxidase (H+/e- = 2) | 6 H+ [cytosol_0] + 2 Cytochrome c2+ [cytosol_0] + 0.5 O2 [cytosol_0] <-> 4 H+ [extracellular_0] + H2O [cytosol_0] + 2 Cytochrome c3+ [cytosol_0] | several | 1.9.3.1 | unknown gene and acIB2-FNE-F8_CDS_3316 and (acIB2-FNE-F8_CDS_3861 or acIB2-FNE-F8_CDS_3323) and acIB2-FNE-F8_CDS_3324 | -
Dipeptide transport via ABC system (ala-his) | ATP [cytosol_0] + H2O [cytosol_0] + Ala-His [extracellular_0] -> H+ [cytosol_0] + Phosphate [cytosol_0] + Ala-His [cytosol_0] + ADP [cytosol_0] | several | 3.6.3.23, 3.A.1.5.- | acIB2-FNE-F8_CDS_2135 or (acIB2-FNE-F8_CDS_3355 or acIB2-FNE-F8_CDS_2133) or (acIB2-FNE-F8_CDS_3358 or acIB2-FNE-F8_CDS_2136) or acIB2-FNE-F8_CDS_2752 | -
Gly-Leu ABC transporters | ATP [cytosol_0] + Gly-Leu [extracellular_0] + H2O [cytosol_0] -> Gly-Leu [cytosol_0] + Phosphate [cytosol_0] + ADP [cytosol_0] | several | 3.A.1.5.- | acIB2-FNE-F8_CDS_2135 or (acIB2-FNE-F8_CDS_3355 or acIB2-FNE-F8_CDS_2133) or (acIB2-FNE-F8_CDS_3358 or acIB2-FNE-F8_CDS_2136) or acIB2-FNE-F8_CDS_2752 | -
Dipeptide transport via ABC system (ala-asp) | ATP [cytosol_0] + H2O [cytosol_0] + ala-L-asp-L [extracellular_0] -> H+ [cytosol_0] + Phosphate [cytosol_0] + ADP [cytosol_0] + ala-L-asp-L [cytosol_0] | several | 3.6.3.23, 3.A.1.5.- | acIB2-FNE-F8_CDS_2135 or (acIB2-FNE-F8_CDS_3355 or acIB2-FNE-F8_CDS_2133) or (acIB2-FNE-F8_CDS_3358 or acIB2-FNE-F8_CDS_2136) or acIB2-FNE-F8_CDS_2752 | -
maltohexaose transport via ABC system | ATP [cytosol_0] + H2O [cytosol_0] + Maltohexaose [extracellular_0] -> H+ [cytosol_0] + Phosphate [cytosol_0] + Maltohexaose [cytosol_0] + ADP [cytosol_0] | several | - | acIB2-FNE-F8_CDS_2205 or acIB2-FNE-F8_CDS_2196 or acIB2-FNE-F8_CDS_2762 | -
Taurine-ABC transport | Taurine [extracellular_0] + ATP [cytosol_0] + H2O [cytosol_0] -> H+ [cytosol_0] + Taurine [cytosol_0] + Phosphate [cytosol_0] + ADP [cytosol_0] | several | 3.6.3.36, 3.A.1.17.- | acIB2-FNE-F8_CDS_2467 | -
Dipeptide transport via ABC system (ala-gln) | ATP [cytosol_0] + H2O [cytosol_0] + Ala-Gln [extracellular_0] -> H+ [cytosol_0] + Phosphate [cytosol_0] + ADP [cytosol_0] + Ala-Gln [cytosol_0] | several | 3.6.3.23, 3.A.1.5.- | acIB2-FNE-F8_CDS_2135 or (acIB2-FNE-F8_CDS_3355 or acIB2-FNE-F8_CDS_2133) or (acIB2-FNE-F8_CDS_3358 or acIB2-FNE-F8_CDS_2136) or acIB2-FNE-F8_CDS_2752 | -
L-Isoleucine-ABC transport | ATP [cytosol_0] + H2O [cytosol_0] + L-Isoleucine [extracellular_0] -> H+ [cytosol_0] + Phosphate [cytosol_0] + ADP [cytosol_0] + L-Isoleucine [cytosol_0] | several | 3.6.3.22 | acIB2-FNE-F8_CDS_3644 or acIB2-FNE-F8_CDS_3646 or acIB2-FNE-F8_CDS_3645 or acIB2-FNE-F8_CDS_3643 | -
Ammonia transport via diffusion | NH3 [extracellular_0] <-> NH3 [cytosol_0] | several | - | acIB2-FNE-F8_CDS_3449 | -
L-Leucine-ABC transport | ATP [cytosol_0] + H2O [cytosol_0] + L-Leucine [extracellular_0] -> H+ [cytosol_0] + Phosphate [cytosol_0] + ADP [cytosol_0] + L-Leucine [cytosol_0] | several | 3.6.3.22 | acIB2-FNE-F8_CDS_3644 or acIB2-FNE-F8_CDS_3646 or acIB2-FNE-F8_CDS_3645 or acIB2-FNE-F8_CDS_3643 | -
iron (II) transport via ABC system | ATP [cytosol_0] + H2O [cytosol_0] + Fe2+ [extracellular_0] -> H+ [cytosol_0] + Phosphate [cytosol_0] + Fe2+ [cytosol_0] + ADP [cytosol_0] | several | - | unknown gene | -
chlorideion transport out via diffusion | Cl- [extracellular_0] <-> Cl- [cytosol_0] | several | - | unknown gene | -
Biotin ABC transporter | ATP [cytosol_0] + H2O [cytosol_0] + BIOT [extracellular_0] -> H+ [cytosol_0] + Phosphate [cytosol_0] + BIOT [cytosol_0] + ADP [cytosol_0] | several | - | acIB2-FNE-F8_CDS_3414 or acIB2-FNE-F8_CDS_2058 | -
Dipeptide transport via ABC system (gly-glu) | ATP [cytosol_0] + H2O [cytosol_0] + gly-glu-L [extracellular_0] -> H+ [cytosol_0] + Phosphate [cytosol_0] + gly-glu-L [cytosol_0] + ADP [cytosol_0] | several | - | acIB2-FNE-F8_CDS_2135 or (acIB2-FNE-F8_CDS_3355 or acIB2-FNE-F8_CDS_2133) or (acIB2-FNE-F8_CDS_3358 or acIB2-FNE-F8_CDS_2136) or acIB2-FNE-F8_CDS_2752 | -
manganese transport in via proton symport | H+ [extracellular_0] + Mn2+ [extracellular_0] -> H+ [cytosol_0] + Mn2+ [cytosol_0] | several | 2.A.55.-.- | acIB2-FNE-F8_CDS_2717 | -
Dipeptide transport via ABC system (gly-gln) | ATP [cytosol_0] + H2O [cytosol_0] + Gly-Gln [extracellular_0] -> H+ [cytosol_0] + Phosphate [cytosol_0] + ADP [cytosol_0] + Gly-Gln [cytosol_0] | several | 3.6.3.23, 3.A.1.5.- | acIB2-FNE-F8_CDS_2135 or (acIB2-FNE-F8_CDS_3355 or acIB2-FNE-F8_CDS_2133) or (acIB2-FNE-F8_CDS_3358 or acIB2-FNE-F8_CDS_2136) or acIB2-FNE-F8_CDS_2752 | -
Dipeptide transport via ABC system (gly-asn) | gly-asn-L [extracellular_0] + ATP [cytosol_0] + H2O [cytosol_0] -> H+ [cytosol_0] + gly-asn-L [cytosol_0] + Phosphate [cytosol_0] + ADP [cytosol_0] | several | 3.A.1.5.- | acIB2-FNE-F8_CDS_2135 or (acIB2-FNE-F8_CDS_3355 or acIB2-FNE-F8_CDS_2133) or (acIB2-FNE-F8_CDS_3358 or acIB2-FNE-F8_CDS_2136) or acIB2-FNE-F8_CDS_2752 | -
Maltotriose transport via ABC system | ATP [cytosol_0] + H2O [cytosol_0] + Amylotriose [extracellular_0] -> H+ [cytosol_0] + Phosphate [cytosol_0] + ADP [cytosol_0] + Amylotriose [cytosol_0] | several | 3.6.3.18 | acIB2-FNE-F8_CDS_2762 and acIB2-FNE-F8_CDS_2196 and acIB2-FNE-F8_CDS_2205 and unknown gene | -
cytosine transport in via proton symport | Cytosine [extracellular_0] + H+ [extracellular_0] <-> Cytosine [cytosol_0] + H+ [cytosol_0] | several | - | acIB2-FNE-F8_CDS_2063 or acIB2-FNE-F8_CDS_3867 or acIB2-FNE-F8_CDS_3419 | -
Nickel-ABC transport | Ni2+ [extracellular_0] + ATP [cytosol_0] + H2O [cytosol_0] -> Ni2+ [cytosol_0] + H+ [cytosol_0] + Phosphate [cytosol_0] + ADP [cytosol_0] | several | 3.6.3.24, 7.2.2.i | acIB2-FNE-F8_CDS_2388 | -
sulfate transport in via proton symport | H+ [extracellular_0] + Sulfate [extracellular_0] <-> H+ [cytosol_0] + Sulfate [cytosol_0] | several | 2.A.53.-.- | acIB2-FNE-F8_CDS_2955 or acIB2-FNE-F8_CDS_3515 or acIB2-FNE-F8_CDS_4034 or acIB2-FNE-F8_CDS_2159 | -
Dipeptide transport via ABC system (ala-gly) | ATP [cytosol_0] + H2O [cytosol_0] + L-alanylglycine [extracellular_0] -> H+ [cytosol_0] + Phosphate [cytosol_0] + L-alanylglycine [cytosol_0] + ADP [cytosol_0] | several | 3.6.3.23, 3.A.1.5.- | acIB2-FNE-F8_CDS_2135 or (acIB2-FNE-F8_CDS_3355 or acIB2-FNE-F8_CDS_2133) or (acIB2-FNE-F8_CDS_3358 or acIB2-FNE-F8_CDS_2136) or acIB2-FNE-F8_CDS_2752 | -
Cob(1)alamin transport via ABC system | ATP [cytosol_0] + H2O [cytosol_0] + Cbl [extracellular_0] -> H+ [cytosol_0] + Phosphate [cytosol_0] + Cbl [cytosol_0] + ADP [cytosol_0] | several | 3.6.3.33 | unknown genes and acIB2-FNE-F8_CDS_3334 and acIB2-FNE-F8_CDS_3333 | -
Thiamine transport in via proton symport | H+ [extracellular_0] + Thiamin [extracellular_0] <-> H+ [cytosol_0] + Thiamin [cytosol_0] | several | - | acIB2-FNE-F8_CDS_2063 or acIB2-FNE-F8_CDS_3867 or acIB2-FNE-F8_CDS_3419 | -
Dipeptide transport via ABC system (gly-met) | ATP [cytosol_0] + Gly-Met [extracellular_0] + H2O [cytosol_0] -> H+ [cytosol_0] + Gly-Met [cytosol_0] + Phosphate [cytosol_0] + ADP [cytosol_0] | several | 3.6.3.23, 3.A.1.5.- | acIB2-FNE-F8_CDS_2135 or (acIB2-FNE-F8_CDS_3355 or acIB2-FNE-F8_CDS_2133) or (acIB2-FNE-F8_CDS_3358 or acIB2-FNE-F8_CDS_2136) or acIB2-FNE-F8_CDS_2752 | -
Uracil ion-coupled transport | Uracil [extracellular_0] + H+ [extracellular_0] <-> Uracil [cytosol_0] + H+ [cytosol_0] | several | 2.A.40.-.- | acIB2-FNE-F8_CDS_2063 or acIB2-FNE-F8_CDS_3867 or acIB2-FNE-F8_CDS_3419 | -
D-Xylose-ABC transport | Xylose [extracellular_0] + ATP [cytosol_0] + H2O [cytosol_0] -> Xylose [cytosol_0] + H+ [cytosol_0] + Phosphate [cytosol_0] + ADP [cytosol_0] | several | - | unknown gene and acIB2-FNE-F8_CDS_3263 and unknown gene | -
cobalt transport in/out via permease (no H+) | Co2+ [cytosol_0] <-> Co2+ [extracellular_0] | several | - | acIB2-FNE-F8_CDS_4062 or acIB2-FNE-F8_CDS_3487 or acIB2-FNE-F8_CDS_2983 or acIB2-FNE-F8_CDS_2468 | -
Maltose-ABC transport | ATP [cytosol_0] + Maltose [extracellular_0] + H2O [cytosol_0] -> H+ [cytosol_0] + Maltose [cytosol_0] + Phosphate [cytosol_0] + ADP [cytosol_0] | several | 3.6.3.18, 3.6.3.19, 3.A.1.1.- | acIB2-FNE-F8_CDS_2205 or (acIB2-FNE-F8_CDS_2762 and acIB2-FNE-F8_CDS_2196 and unknown gene) | -
Gly-Phe ABC transporters | Gly-Phe [extracellular_0] + ATP [cytosol_0] + H2O [cytosol_0] -> Gly-Phe [cytosol_0] + Phosphate [cytosol_0] + ADP [cytosol_0] | several | 3.A.1.5.- | acIB2-FNE-F8_CDS_2135 or (acIB2-FNE-F8_CDS_3355 or acIB2-FNE-F8_CDS_2133) or (acIB2-FNE-F8_CDS_3358 or acIB2-FNE-F8_CDS_2136) or acIB2-FNE-F8_CDS_2752 | -
Urea transport via facilitate diffusion | Urea [extracellular_0] <-> Urea [cytosol_0] | several | - | unknown gene | -
Putrescine-ABC transport | Putrescine [extracellular_0] + ATP [cytosol_0] + H2O [cytosol_0] -> H+ [cytosol_0] + Putrescine [cytosol_0] + Phosphate [cytosol_0] + ADP [cytosol_0] | several | 3.6.3.31 | (acIB2-FNE-F8_CDS_318 or acIB2-FNE-F8_CDS_3979) and (acIB2-FNE-F8_CDS_1195 or acIB2-FNE-F8_CDS_3203) and (acIB2-FNE-F8_CDS_3980 or acIB2-FNE-F8_CDS_2340) and acIB2-FNE-F8_CDS_3253 and acIB2-FNE-F8_CDS_3254 and acIB2-FNE-F8_CDS_3255 and (acIB2-FNE-F8_CDS_2339 or acIB2-FNE-F8_CDS_3981) | -
Cobalamin uptake in via ABC transport | ATP [cytosol_0] + H2O [cytosol_0] + Vitamin B12r [extracellular_0] -> H+ [cytosol_0] + Phosphate [cytosol_0] + Vitamin B12r [cytosol_0] + ADP [cytosol_0] | several | 3.6.3.33 | unknown gene and acIB2-FNE-F8_CDS_3334 and acIB2-FNE-F8_CDS_3333 | -
Dipeptide transport via ABC system (ala-thr) | ATP [cytosol_0] + H2O [cytosol_0] + ala-L-Thr-L [extracellular_0] -> H+ [cytosol_0] + Phosphate [cytosol_0] + ala-L-Thr-L [cytosol_0] + ADP [cytosol_0] | several | 3.A.1.5.- | acIB2-FNE-F8_CDS_2135 or (acIB2-FNE-F8_CDS_3355 or acIB2-FNE-F8_CDS_2133) or (acIB2-FNE-F8_CDS_3358 or acIB2-FNE-F8_CDS_2136) or acIB2-FNE-F8_CDS_2752 | -
Dipeptide transport via ABC system (gly-pro-L) | ATP [cytosol_0] + gly-pro-L [extracellular_0] + H2O [cytosol_0] -> H+ [cytosol_0] + gly-pro-L [cytosol_0] + Phosphate [cytosol_0] + ADP [cytosol_0] | several | 3.A.1.5.- | acIB2-FNE-F8_CDS_2135 or (acIB2-FNE-F8_CDS_3355 or acIB2-FNE-F8_CDS_2133) or (acIB2-FNE-F8_CDS_3358 or acIB2-FNE-F8_CDS_2136) or acIB2-FNE-F8_CDS_2752 | -
allantoin transport in via proton symport | Allantoin [extracellular_0] + H+ [extracellular_0] <-> Allantoin [cytosol_0] + H+ [cytosol_0] | several | - | acIB2-FNE-F8_CDS_2063 or acIB2-FNE-F8_CDS_3867 or acIB2-FNE-F8_CDS_3419 | -
hydrogenase (ubiquinone-8: 2 protons) | 2 H+ [cytosol_0] + Ubiquinone-8 [cytosol_0] + H2 [cytosol_0] -> 2 H+ [extracellular_0] + Ubiquinol-8 [cytosol_0] | several | 1.18.99.1 | (acIB2-FNE-F8_CDS_3799 or acIB2-FNE-F8_CDS_2609) and unknown genes | -
Fe3+-ABC transport | fe3 [extracellular_0] + ATP [cytosol_0] + H2O [cytosol_0] -> fe3 [cytosol_0] + H+ [cytosol_0] + Phosphate [cytosol_0] + ADP [cytosol_0] | several | 3.6.3.30, 7.2.2.e | unknown gene | -
H2Ot5 | H2O [cytosol_0] -> H2O [extracellular_0] | several | - | unknown gene | -
CO2 transport via diffusion | CO2 [extracellular_0] <-> CO2 [cytosol_0] | several | - | unknown gene | -
O2 transport via diffusion | O2 [extracellular_0] <-> O2 [cytosol_0] | several | - | unknown gene | -
magnesium transport in/out via permease (no H+) | Mg [cytosol_0] <-> Mg [extracellular_0] | several | 1.A.35.-.- | acIB2-FNE-F8_CDS_4062 or acIB2-FNE-F8_CDS_3487 or acIB2-FNE-F8_CDS_2983 or acIB2-FNE-F8_CDS_2468 | -
magnesium transport via ABC system | ATP [cytosol_0] + H2O [cytosol_0] + Mg [extracellular_0] -> H+ [cytosol_0] + Phosphate [cytosol_0] + ADP [cytosol_0] + Mg [cytosol_0] | several | 3.6.3.2, 7.2.2.m | unknown gene | -
D-Ribose ABC transport | D-Ribose [extracellular_0] + ATP [cytosol_0] + H2O [cytosol_0] -> H+ [cytosol_0] + D-Ribose [cytosol_0] + Phosphate [cytosol_0] + ADP [cytosol_0] | several | 3.6.3.17 | unknown gene and acIB2-FNE-F8_CDS_3825 and unknown genes | -
D-ribose transport out via ABC system | D-Ribose [cytosol_0] + ATP [cytosol_0] + H2O [cytosol_0] -> H+ [cytosol_0] + D-Ribose [extracellular_0] + Phosphate [cytosol_0] + ADP [cytosol_0] | several | 3.A.1.2.- | unknown gene and acIB2-FNE-F8_CDS_3825 and unknown genes | -

Genes: acIB2-FNE-F8_CDS_2135, acIB2-FNE-F8_CDS_3355, acIB2-FNE-F8_CDS_2133, acIB2-FNE-F8_CDS_3358, acIB2-FNE-F8_CDS_2136, acIB2-FNE-F8_CDS_2752, acIB2-FNE-F8_CDS_3644, acIB2-FNE-F8_CDS_3646, acIB2-FNE-F8_CDS_3643, acIB2-FNE-F8_CDS_3645, acIB2-FNE-F8_CDS_3825, acIB2-FNE-F8_CDS_4062, acIB2-FNE-F8_CDS_3487, acIB2-FNE-F8_CDS_2983, acIB2-FNE-F8_CDS_2468, acIB2-FNE-F8_CDS_3610, acIB2-FNE-F8_CDS_3611, acIB2-FNE-F8_CDS_1548, acIB2-FNE-F8_CDS_1549, acIB2-FNE-F8_CDS_3334, acIB2-FNE-F8_CDS_3333, acIB2-FNE-F8_CDS_3034, acIB2-FNE-F8_CDS_2092, acIB2-FNE-F8_CDS_3032, acIB2-FNE-F8_CDS_2187, acIB2-FNE-F8_CDS_3033, acIB2-FNE-F8_CDS_2091, acIB2-FNE-F8_CDS_2186, acIB2-FNE-F8_CDS_3035, acIB2-FNE-F8_CDS_2093, acIB2-FNE-F8_CDS_3799, acIB2-FNE-F8_CDS_2609, acIB2-FNE-F8_CDS_3798, acIB2-FNE-F8_CDS_3319, acIB2-FNE-F8_CDS_3318, acIB2-FNE-F8_CDS_2234, acIB2-FNE-F8_CDS_2172, acIB2-FNE-F8_CDS_2171, acIB2-FNE-F8_CDS_318, acIB2-FNE-F8_CDS_3979, acIB2-FNE-F8_CDS_1195, acIB2-FNE-F8_CDS_3203, acIB2-FNE-F8_CDS_3980, acIB2-FNE-F8_CDS_2340, acIB2-FNE-F8_CDS_3253, acIB2-FNE-F8_CDS_3254, acIB2-FNE-F8_CDS_3255, acIB2-FNE-F8_CDS_2339, acIB2-FNE-F8_CDS_3981, acIB2-FNE-F8_CDS_3465, acIB2-FNE-F8_CDS_73, acIB2-FNE-F8_CDS_344, acIB2-FNE-F8_CDS_227, acIB2-FNE-F8_CDS_2086, acIB2-FNE-F8_CDS_1405, acIB2-FNE-F8_CDS_2366, acIB2-FNE-F8_CDS_2246, acIB2-FNE-F8_CDS_2467, acIB2-FNE-F8_CDS_3797, acIB2-FNE-F8_CDS_3316, acIB2-FNE-F8_CDS_3861, acIB2-FNE-F8_CDS_3323, acIB2-FNE-F8_CDS_3324, acIB2-FNE-F8_CDS_2205, acIB2-FNE-F8_CDS_2196, acIB2-FNE-F8_CDS_2762, acIB2-FNE-F8_CDS_3449, acIB2-FNE-F8_CDS_3414, acIB2-FNE-F8_CDS_2058, acIB2-FNE-F8_CDS_2717, acIB2-FNE-F8_CDS_2063, acIB2-FNE-F8_CDS_3867, acIB2-FNE-F8_CDS_3419, acIB2-FNE-F8_CDS_2388, acIB2-FNE-F8_CDS_2955, acIB2-FNE-F8_CDS_3515, acIB2-FNE-F8_CDS_4034, acIB2-FNE-F8_CDS_2159, acIB2-FNE-F8_CDS_3263